AGORA2 Staphylococcus aureus M0177: genome-scale metabolic model of Staphylococcus aureus M0177 (version 2.01)
AGORA2 reconstructs the metabolism of human-associated microbes: drafts from KBase/ModelSEED refined with the DEMETER pipeline (Heinken et al. 2023, PMID 36658342).

The model has 1392 reactions, 1159 metabolites and 826 genes. Metabolites by compartment: cytosol 999, extracellular space 160.

Subsystems (reactions, genes):
- Transport, extracellular: 184, 146
- Exchange/demand reaction: 177, 112
- Glycerophospholipid metabolism: 160, 22
- Fatty acid synthesis: 124, 11
- Cell wall biosynthesis: 74, 32
- Nucleotide interconversion: 67, 30
- Valine, leucine, and isoleucine metabolism: 33, 26
- Glycolysis/gluconeogenesis: 33, 33
- Ubiquinone and other terpenoid-quinone biosynthesis: 24, 12
- Arginine and proline metabolism: 24, 25
- Folate metabolism: 24, 18
- Pyrimidine synthesis: 23, 14
- Pyruvate metabolism: 22, 27
- Glycine, serine, alanine, and threonine metabolism: 22, 23
- Citric acid cycle: 21, 21
- Pentose phosphate pathway: 20, 19
- Methionine and cysteine metabolism: 19, 20
- Peptide metabolism: 18, 3
- Histidine metabolism: 17, 16
- Vitamin B2 metabolism: 14, 13
- Aminosugar metabolism: 13, 16
- Reactions with no subsystem: 13, 19
- Thiamine metabolism: 12, 9
- Vitamin B12 metabolism: 11, 3
- CoA synthesis: 11, 10
- Purine synthesis: 11, 12
- Phenylalanine metabolism: 11, 11
- Purine catabolism: 10, 9
- Heme synthesis: 10, 10
- Pyrimidine catabolism: 10, 4
- NAD metabolism: 10, 8
- Galactose metabolism: 9, 6
- Tryptophan metabolism: 9, 14
- Fatty acid oxidation: 9, 8
- Lysine metabolism: 8, 8
- Alanine and aspartate metabolism: 8, 8
- Terpenoid backbone biosynthesis: 8, 5
- Glutamate metabolism: 7, 10
- Glyoxylate and dicarboxylate metabolism: 7, 9
- Glutathione metabolism: 6, 4
- Urea cycle: 6, 7
- Cholesterol metabolism: 6, 5
- Fructose and mannose metabolism: 6, 6
- Propanoate metabolism: 5, 7
- Butanoate metabolism: 5, 6
- Squalene and cholesterol synthesis: 5, 5
- Starch and sucrose metabolism: 5, 3
- Unassigned: 5, 4
- Beta-alanine metabolism: 4, 3
- Drug metabolism: 4, 3
- Nucleotide salvage pathway: 4, 4
- Biotin metabolism: 4, 5
- Pentose and glucuronate interconversions: 3, 3
- Tetrahydrobiopterin metabolism: 3, 2
- Naphthalene degradation: 3, 1
- Inositol phosphate metabolism: 3, 1
- Tyrosine metabolism: 3, 4
- ROS detoxification: 3, 8
- Polycyclic aromatic hydrocarbon degradation: 2, 1
- Vitamin B6 metabolism: 2, 3
- Aminobenzoate degradation: 2, 2
- Methane metabolism: 2, 2
- Oxidative phosphorylation: 2, 5
- tRNA Charging: 2, 2
- Nitrogen metabolism: 2, 1
- Sulfur metabolism: 2, 4
- Benzoate degradation: 1, 1
- Miscellaneous: 1, 0
- Selenoamino acid metabolism: 1, 1
- Biosynthesis of siderophore group nonribosomal peptides: 1, 1
- Lipoate metabolism: 1, 2
- Others: 1, 1